Glycosphingolipid biosynthesis-globo series in Homo sapiens
Subsystem of blankName (saracardoso/Metabolic_Models), a genome-scale metabolic model of Homo sapiens. It holds 10 reactions and 13 genes.

1. MAR00806, EC 2.4.1.79
   globotriaosylceramide + UDP-N-acetyl-D-galactosamine → globoside + H+ + UDP  (lysosome)
   Genes: B3GALNT1 Closed in the default model.

2. MAR00801, EC 2.4.1.228
   LacCer pool + UDP-galactose → globotriaosylceramide + H+ + UDP  (cytosol)
   Genes: A4GALT Closed in the default model.

3. MAR00803, EC 3.2.1.22
   globotriaosylceramide + H2O → galactose + LacCer pool  (cytosol)
   Genes: GLA

4. MAR00805, EC 2.4.1.79
   globotriaosylceramide + UDP-N-acetyl-D-galactosamine → globoside + H+ + UDP  (cytosol)
   Genes: B3GALNT1 Closed in the default model.

5. MAR00807, EC 3.2.1.52
   globoside + H2O → globotriaosylceramide + N-acetylgalactosamine  (cytosol)
   Genes: HEXB or HEXD or HEXA

6. MAR00809, EC 2.4.1.-
   globoside + UDP-galactose → galactosylgloboside + H+ + UDP  (cytosol)
   Genes: B3GALT5

7. MAR00812, EC 2.4.99.4
   CMP-N-acetylneuraminate + galactosylgloboside → CMP + monosialylgalactosylgloboside  (cytosol)
   Genes: ST3GAL1 or ST3GAL4 or ST3GAL2

8. MAR00814, EC 2.4.99.8
   monosialylgalactosylgloboside + UDP-N-acetyl-D-galactosamine → H+ + UDP + V3(NeuAc)2-Gb5Cer  (cytosol)
   Genes: ST8SIA1

9. MAR00810, EC 2.4.1.88
   globoside + UDP-N-acetyl-D-galactosamine → H+ + IV3GalNAca-Gb4Cer + UDP  (cytosol)
   Genes: GBGT1 Closed in the default model.

10. MAR00811, EC 3.2.1.49
   H2O + IV3GalNAca-Gb4Cer → globoside + N-acetylgalactosamine  (cytosol)
   Genes: NAGA Closed in the default model.

Genes: A4GALT, GLA, B3GALNT1, HEXB, HEXD, HEXA, B3GALT5, GBGT1, NAGA, ST3GAL1, ST3GAL4, ST3GAL2, ST8SIA1